Gut microbiome atlas model msp_1782: Carotenoid biosynthesis
Organism: Prevotella melaninogenica (metagenomic species pangenome msp_1782)
5 reactions.
The model file names no subsystems; reactions are grouped by the subsystem or pathway that their identifiers have in BiGG, VMH, KEGG or MetaCyc, so a group may be only a fragment of its pathway.

reaction | equation | compartment | EC | gene rule | PMID
rxn07352 | S-Adenosyl-L-methionine + 3,4-Dehydrorhodopin => S-Adenosyl-homocysteine + H+ + Anhydrorhodovibrin | cytosol | 2.1.1.- | - | -
rxn07355 | S-Adenosyl-L-methionine + Hydroxyspirilloxanthin => S-Adenosyl-homocysteine + H+ + Spirilloxanthin | cytosol | 2.1.1.- | - | -
rxn07358 | S-Adenosyl-L-methionine + Rhodopin => S-Adenosyl-homocysteine + H+ + 3,4-Dihydroanhydrorhodovibrin | cytosol | 2.1.1.- | - | -
rxn07360 | S-Adenosyl-L-methionine + 3',4'-Dihydrorhodovibrin => S-Adenosyl-homocysteine + H+ + 3,4,3',4'-Tetrahydrospirilloxanthin | cytosol | 2.1.1.- | - | -
rxn07366 | S-Adenosyl-L-methionine + Demethylspheroidene => S-Adenosyl-homocysteine + H+ + Spheroidene | cytosol | 2.1.1.- | - | -